One subsystem of Solanum_lycopersicum_SEED_model (dengxiao01/model_contorl), a genome-scale metabolic model of Solanum lycopersicum: 3 reactions.
The model file names no subsystems; reactions are grouped by the subsystem or pathway that their identifiers have in BiGG, VMH, KEGG or MetaCyc, so a group may be only a fragment of its pathway.

1. RXN-91, EC 2.4.1.-
   UDP-glucose + Ferulaldehyde ⇌ UDP + 2-methoxy-4-[(1E)-3-oxoprop-1-en-1-yl]phenyl beta-D-glucopyranoside  (cytosol_0)
   Genes: unknown gene

2. RXN-92, EC 2.4.1.-
   UDP-glucose + Sinapaldehyde ⇌ UDP + (E)-sinapaldehyde glucopyranoside  (cytosol_0)
   Genes: unknown gene

3. RXN-95, EC 2.4.1.-
   UDP-glucose + Dihydroconiferyl alcohol ⇌ UDP + dihydroconiferyl alcohol glucoside  (cytosol_0)
   Genes: unknown gene

Subsystem: monolignol glucosides biosynthesis